Cofactor and Prosthetic Group Biosynthesis in an organism or community that the file does not name
Subsystem of bg11-EX_photon_e:706.676-11_a_sunrise_30Context_Model (extrevaro/e-merlin), a genome-scale metabolic model of an organism or community that the file does not name. It holds 68 reactions and 70 genes.
The model file names no subsystems; reactions are grouped by the subsystem or pathway that their identifiers have in BiGG, VMH, KEGG or MetaCyc, so a group may be only a fragment of its pathway.

1. Aspartate 1-decarboxylase (ASP1DC), EC 4.1.1.11, 4.1.1.15
   H+ + L-Aspartate → CO2 + Beta-Alanine  (cytosol)
   Genes: SGL_RS04385 or SGL_RS14880

2. Pantothenate synthase (PANTS), EC 6.3.2.1
   ATP C10H12N5O13P3 + Beta-Alanine + (R)-Pantoate → H+ + Diphosphate + AMP C10H12N5O7P + (R)-Pantothenate  (cytosol)
   Genes: SGL_RS10105

3. Pantothenate kinase (PNTK), EC 2.7.1.33
   ATP C10H12N5O13P3 + (R)-Pantothenate → ADP C10H12N5O10P2 + H+ + D-4'-Phosphopantothenate  (cytosol)
   Genes: SGL_RS09870

4. L-aspartate oxidase (ASPO6), EC 1.4.3.16
   L-Aspartate + O2 → H+ + Hydrogen peroxide + Iminoaspartate  (cytosol)
   Genes: SGL_RS17230

5. Quinolinate synthase (QULNS), EC 2.5.1.72
   Iminoaspartate + Dihydroxyacetone phosphate → 2 H2O + Phosphate + Quinolinate  (cytosol)
   Genes: SGL_RS17340

6. Nicotinate-nucleotide diphosphorylase (carboxylating) (NNDPR), EC 2.4.2.19
   2 H+ + 5-Phospho-alpha-D-ribose 1-diphosphate + Quinolinate → CO2 + Diphosphate + Nicotinate D-ribonucleotide  (cytosol)
   Genes: SGL_RS11305

7. Adenosyl cobinamide phosphate guanyltransferase (ACBIPGT), EC 2.7.7.62
   H+ + Adenosyl cobinamide phosphate + GTP C10H12N5O14P3 → Adenosine-GDP-cobinamide + Diphosphate  (cytosol)
   Genes: SGL_RS13535

8. Adenosylcobalamin 5'-phosphate synthase (ADOCBLS), EC 2.7.8.26
   Adenosine-GDP-cobinamide + N1-(alpha-D-ribosyl)-5,6-dimethylbenzimidazole → GMP C10H12N5O8P + H+ + Adenosylcobalamin  (cytosol)
   Genes: SGL_RS14280

9. Biotin synthase (BTS4), EC 2.8.1.6
   S-Adenosyl-L-methionine + Dethiobiotin + Sulfur → H+ + Biotin + 5'-Deoxyadenosine + L-Methionine  (cytosol)
   Genes: SGL_RS07055

10. Adenosylcobyric acid synthase (glutamine-hydrolysing) (ADCYRS), EC 6.3.5.10
   4 H2O + 4 ATP C10H12N5O13P3 + Adenosyl cobyrinate diamide + 4 L-Glutamine → 4 ADP C10H12N5O10P2 + 4 H+ + 4 Phosphate + 4 L-Glutamate + Adenosyl-cobyric acid  (cytosol)
   Genes: SGL_RS15620

11. Gamma-glutamylcysteine synthetase (GLUCYS), EC 6.3.2.2
   ATP C10H12N5O13P3 + L-Glutamate + L-Cysteine → ADP C10H12N5O10P2 + H+ + Phosphate + Gamma-L-Glutamyl-L-cysteine  (cytosol)
   Genes: SGL_RS12490

12. Glutathione synthetase (GTHS), EC 6.3.2.3
   ATP C10H12N5O13P3 + Glycine + Gamma-L-Glutamyl-L-cysteine → ADP C10H12N5O10P2 + H+ + Phosphate + Reduced glutathione  (cytosol)
   Genes: SGL_RS06800

13. Glutamyl-tRNA synthetase (GLUTRS), EC 6.1.1, 6.1.1.17, 6.1.1.24
   ATP C10H12N5O13P3 + L-Glutamate + TRNA (Glu) → Diphosphate + AMP C10H12N5O7P + L-Glutamyl-tRNA(Glu)  (cytosol)
   Genes: SGL_RS14665

14. Glutamyl-tRNA reductase (GLUTRR), EC 1.2.1.70
   H+ + Nicotinamide adenine dinucleotide phosphate - reduced + L-Glutamyl-tRNA(Glu) → Nicotinamide adenine dinucleotide phosphate + TRNA (Glu) + L-Glutamate 1-semialdehyde  (cytosol)
   Genes: SGL_RS07880

15. Glutamate-1-semialdehyde aminotransferase (G1SAT), EC 5.4.3.8
   L-Glutamate 1-semialdehyde → 5-Amino-4-oxopentanoate  (cytosol)
   Genes: SGL_RS13390

16. Porphobilinogen synthase (PPBNGS), EC 4.2.1.24
   2 5-Amino-4-oxopentanoate → 2 H2O + H+ + Porphobilinogen  (cytosol)
   Genes: SGL_RS09590

17. Hydroxymethylbilane synthase (HMBS), EC 2.5.1.61, 4.3.1.8
   H2O + 4 Porphobilinogen → 4 Ammonium + Hydroxymethylbilane  (cytosol)
   Genes: SGL_RS07710

18. Uroporphyrinogen-III synthase (UPP3S), EC 4.2.1.75
   Hydroxymethylbilane → H2O + Uroporphyrinogen III  (cytosol)
   Genes: SGL_RS12770

19. Uroporphyrinogen methyltransferase (UPP3MT), EC 2.1.1.107
   2 S-Adenosyl-L-methionine + Uroporphyrinogen III → H+ + 2 S-Adenosyl-L-homocysteine + Dihydrosirohydrochlorin  (cytosol)
   Genes: SGL_RS14480

20. Uroporphyrinogen decarboxylase (uroporphyrinogen III) (UPPDC1), EC 4.1.1.37
   4 H+ + Uroporphyrinogen III → 4 CO2 + Coproporphyrinogen III  (cytosol)
   Genes: SGL_RS16675

21. Coproporphyrinogen oxidase (O2 required) (CPPPGO), EC 1.3.3.3
   2 H+ + O2 + Coproporphyrinogen III → 2 H2O + 2 CO2 + Protoporphyrinogen IX  (cytosol)
   Genes: SGL_RS03345

22. Protoporphyrinogen oxidase (aerobic) (PPPGO), EC 1.3.3.4
   1.5 O2 + Protoporphyrinogen IX → 3 H2O + Protoporphyrin  (cytosol)
   Genes: SGL_RS03055 or SGL_RS09640

23. Ferrochelatase (FCLT), EC 4.99.1.1
   Fe2+ + Protoporphyrin → 2 H+ + Protoheme C34H30FeN4O4  (cytosol)
   Genes: SGL_RS15155

24. Heme O synthase (HEMEOS), EC 2.5.1.-
   H2O + Protoheme C34H30FeN4O4 + Farnesyl diphosphate → Diphosphate + Heme O C49H56FeN4O5  (cytosol)
   Genes: SGL_RS10195

25. Heme A synthase (HEMEAS), EC 1.3
   H2O + Heme O C49H56FeN4O5 → 4 H+ + Heme A C49H55FeN4O6  (cytosol)
   Genes: SGL_RS10200

26. Oxygen Independent coproporphyrinogen-III oxidase (CPPPGO2), EC 1.3.98.3, 1.3.99.22
   2 S-Adenosyl-L-methionine + Coproporphyrinogen III → 2 CO2 + 2 5'-Deoxyadenosine + 2 L-Methionine + Protoporphyrinogen IX  (cytosol)
   Genes: SGL_RS05455 or SGL_RS10380

27. Dihydrofolate synthase (DHFS), EC 6.3.2.12, 6.3.2.17
   ATP C10H12N5O13P3 + L-Glutamate + Dihydropteroate → ADP C10H12N5O10P2 + H+ + Phosphate + 7,8-Dihydrofolate  (cytosol)
   Genes: SGL_RS08710

28. Dihydrofolate reductase (DHFR), EC 1.5.1.3
   H+ + Nicotinamide adenine dinucleotide phosphate - reduced + 7,8-Dihydrofolate ⇌ Nicotinamide adenine dinucleotide phosphate + 5,6,7,8-Tetrahydrofolate  (cytosol)
   Genes: SGL_RS05470

29. 8-amino-7-oxononanoate synthase (AOXSr), EC 2.3.1.47
   H+ + L-Alanine + Pimeloyl-CoA ⇌ CO2 + Coenzyme A + 8-Amino-7-oxononanoate  (cytosol)
   Genes: SGL_RS14860

30. Isopentenyl-diphosphate D-isomerase (IPDDI), EC 5.3.3.2
   Isopentenyl diphosphate ⇌ Dimethylallyl diphosphate  (cytosol)
   Genes: SGL_RS11230

31. Dimethylallyltranstransferase (DMATT), EC 2.5.1.1
   Dimethylallyl diphosphate + Isopentenyl diphosphate → Diphosphate + Geranyl diphosphate  (cytosol)
   Genes: SGL_RS02445

32. Geranyltranstransferase (GRTT), EC 2.5.1.10
   Geranyl diphosphate + Isopentenyl diphosphate → Diphosphate + Farnesyl diphosphate  (cytosol)
   Genes: SGL_RS02445

33. GTP cyclohydrolase I (GTPCI), EC 3.5.4.16
   H2O + GTP C10H12N5O14P3 → H+ + Formate + 2-Amino-4-hydroxy-6-(erythro-1,2,3-trihydroxypropyl)dihydropteridine triphosphate  (cytosol)
   Genes: SGL_RS14545

34. Dihydroneopterin triphosphate pyrophosphatase (DNTPPA), EC 3.6.1.67
   H2O + 2-Amino-4-hydroxy-6-(erythro-1,2,3-trihydroxypropyl)dihydropteridine triphosphate → H+ + Diphosphate + Dihydroneopterin monophosphate  (cytosol)
   Genes: SGL_RS05605 or SGL_RS14875 or SGL_RS16030

35. Dihydroneopterin monophosphate dephosphorylase (DNMPPA), EC 3.6.1, 3.6.1.-
   H2O + Dihydroneopterin monophosphate → Phosphate + Dihydroneopterin  (cytosol)
   Genes: SGL_RS05605 or SGL_RS14875 or SGL_RS16030

36. 3,4-Dihydroxy-2-butanone-4-phosphate synthase (DB4PS), EC 4.1.99.12
   D-Ribulose 5-phosphate → H+ + 3,4-dihydroxy-2-butanone 4-phosphate + Formate  (cytosol)
   Genes: SGL_RS10240

37. Riboflavin synthase (RBFSa), EC 2.5.1.78, 2.5.1.9
   3,4-dihydroxy-2-butanone 4-phosphate + 4-(1-D-Ribitylamino)-5-aminouracil → 2 H2O + Phosphate + 6,7-Dimethyl-8-(1-D-ribityl)lumazine  (cytosol)
   Genes: SGL_RS06985

38. Riboflavin synthase (RBFSb), EC 2.5.1.9
   2 6,7-Dimethyl-8-(1-D-ribityl)lumazine → Riboflavin C17H20N4O6 + 4-(1-D-Ribitylamino)-5-aminouracil  (cytosol)
   Genes: SGL_RS12575

39. Riboflavin kinase (RBFK), EC 2.7.1.26
   ATP C10H12N5O13P3 + Riboflavin C17H20N4O6 → ADP C10H12N5O10P2 + H+ + FMN C17H19N4O9P  (cytosol)
   Genes: SGL_RS07670

40. FMN adenylyltransferase (FMNAT), EC 2.7.7.2
   ATP C10H12N5O13P3 + H+ + FMN C17H19N4O9P → Diphosphate + Flavin adenine dinucleotide oxidized  (cytosol)
   Genes: SGL_RS07670

41. Isochorismate synthase (ICHORS), EC 5.4.4.2
   Chorismate ⇌ Isochorismate  (cytosol)
   Genes: SGL_RS09915 or SGL_RS14335

42. 2-succinyl-6-hydroxy-2,4-cyclohexadiene 1-carboxylate synthase (SHCHCS2)
   Isochorismate + Succinate semialdehyde-thiamin diphosphate anion → Pyruvate + Thiamine diphosphate + 2-Succinyl-6-hydroxy-2,4-cyclohexadiene-1-carboxylate  (cytosol)
   Genes: SGL_RS14335

43. O-succinylbenzoate-CoA synthase (SUCBZS), EC 4.2.1.113
   2-Succinyl-6-hydroxy-2,4-cyclohexadiene-1-carboxylate → H2O + O-Succinylbenzoate  (cytosol)
   Genes: SGL_RS13720

44. O-succinylbenzoate-CoA ligase (SUCBZL), EC 6.2.1.26
   ATP C10H12N5O13P3 + Coenzyme A + O-Succinylbenzoate → Diphosphate + AMP C10H12N5O7P + O-Succinylbenzoyl-CoA  (cytosol)
   Genes: SGL_RS14105

45. Naphthoate synthase (NPHS), EC 4.1.3.36
   O-Succinylbenzoyl-CoA → Coenzyme A + 1,4-Dihydroxy-2-naphthoate  (cytosol)
   Genes: SGL_RS06810

46. 1-deoxy-D-xylulose 5-phosphate synthase (DXPS), EC 2.2.1.7
   H+ + Pyruvate + Glyceraldehyde 3-phosphate → CO2 + 1-deoxy-D-xylulose 5-phosphate  (cytosol)
   Genes: SGL_RS04515

47. 1-deoxy-D-xylulose reductoisomerase (DXPRIi), EC 1.1.1.267
   H+ + Nicotinamide adenine dinucleotide phosphate - reduced + 1-deoxy-D-xylulose 5-phosphate → Nicotinamide adenine dinucleotide phosphate + 2-C-methyl-D-erythritol 4-phosphate  (cytosol)
   Genes: SGL_RS13380

48. 2-C-methyl-D-erythritol 4-phosphate cytidylyltransferase (MEPCT), EC 2.7.7.60
   H+ + CTP C9H12N3O14P3 + 2-C-methyl-D-erythritol 4-phosphate → Diphosphate + 4-(cytidine 5'-diphospho)-2-C-methyl-D-erythritol  (cytosol)
   Genes: SGL_RS11415

49. 4-(cytidine 5'-diphospho)-2-C-methyl-D-erythritol kinase (CDPMEK), EC 2.7.1.148
   ATP C10H12N5O13P3 + 4-(cytidine 5'-diphospho)-2-C-methyl-D-erythritol → ADP C10H12N5O10P2 + H+ + 2-phospho-4-(cytidine 5'-diphospho)-2-C-methyl-D-erythritol  (cytosol)
   Genes: SGL_RS02315

50. 2-C-methyl-D-erythritol 2,4-cyclodiphosphate synthase (MECDPS), EC 4.6.1.12
   2-phospho-4-(cytidine 5'-diphospho)-2-C-methyl-D-erythritol → CMP C9H12N3O8P + 2-C-methyl-D-erythritol 2,4-cyclodiphosphate  (cytosol)
   Genes: SGL_RS06450

51. Pyridoxine 5'-phosphate synthase (PDX5PS)
   Nicotinamide adenine dinucleotide + 1-deoxy-D-xylulose 5-phosphate + O-Phospho-4-hydroxy-L-threonine → 2 H2O + H+ + Nicotinamide adenine dinucleotide - reduced + CO2 + Phosphate + Pyridoxine 5'-phosphate  (cytosol)
   Genes: SGL_RS16360

52. Pyridoxine 5'-phosphate oxidase (PDX5POi), EC 1.4.3.5
   O2 + Pyridoxine 5'-phosphate ⇌ Hydrogen peroxide + Pyridoxal 5'-phosphate  (cytosol)
   Genes: SGL_RS10830

53. 2-oxoglutarate decarboxylase (OXGDC2), EC 4.1.1.71
   H+ + 2-Oxoglutarate + Thiamine diphosphate → CO2 + Succinate semialdehyde-thiamin diphosphate anion  (cytosol)
   Genes: SGL_RS14335

54. NAD kinase (NADK), EC 2.7.1.23
   ATP C10H12N5O13P3 + Nicotinamide adenine dinucleotide → ADP C10H12N5O10P2 + H+ + Nicotinamide adenine dinucleotide phosphate  (cytosol)
   Genes: SGL_RS09345 or SGL_RS12025

55. 3-methyl-2-oxobutanoate hydroxymethyltransferase (MOHMT), EC 2.1.2.11
   H2O + 3-Methyl-2-oxobutanoate + 5,10-Methylenetetrahydrofolate → 5,6,7,8-Tetrahydrofolate + 2-Dehydropantoate  (cytosol)
   Genes: SGL_RS16615

56. 2-dehydropantoate 2-reductase (DPR), EC 1.1.1.169
   H+ + Nicotinamide adenine dinucleotide phosphate - reduced + 2-Dehydropantoate → Nicotinamide adenine dinucleotide phosphate + (R)-Pantoate  (cytosol)
   Genes: SGL_RS17215

57. Octaprenyl-hydroxybenzoate decarboxylase (OPHBDC), EC 4.1.1.98
   H+ + 3-Octaprenyl-4-hydroxybenzoate → CO2 + 2-Octaprenylphenol  (cytosol)
   Genes: SGL_RS02795 or SGL_RS03420

58. L threonine kinase (LTHRK), EC 2.7.1.177
   ATP C10H12N5O13P3 + L-Threonine → ADP C10H12N5O10P2 + H+ + L-Threonine O-3-phosphate  (cytosol)
   Genes: SGL_RS16190

59. L threonine phosphate decarboxylase (THRPDC), EC 4.1.1.81
   H+ + L-Threonine O-3-phosphate → CO2 + D-1-Aminopropan-2-ol O-phosphate  (cytosol)
   Genes: SGL_RS06405

60. Pyridoxamine 5'-phosphate oxidase (PYAM5PO), EC 1.4.3.5
   H2O + O2 + Pyridoxamine 5'-phosphate → Ammonium + Hydrogen peroxide + Pyridoxal 5'-phosphate  (cytosol)
   Genes: SGL_RS10830

61. 4-amino-4-deoxychorismate synthase (ADCS), EC 2.6.1.85
   L-Glutamine + Chorismate → L-Glutamate + 4-amino-4-deoxychorismate  (cytosol)
   Genes: SGL_RS10370

62. 4-aminobenzoate synthase (ADCL), EC 4.1.3.38
   4-amino-4-deoxychorismate → H+ + Pyruvate + 4-Aminobenzoate  (cytosol)
   Genes: SGL_RS07250

63. Thiamine-phosphate diphosphorylase (TMPPP), EC 2.5.1.3
   H+ + 4-Methyl-5-(2-phosphoethyl)-thiazole + 2-Methyl-4-amino-5-hydroxymethylpyrimidine diphosphate → Diphosphate + Thiamin monophosphate  (cytosol)
   Genes: SGL_RS03970

64. Phosphopantothenoylcysteine decarboxylase (PPCDC), EC 4.1.1.36
   H+ + N-((R)-4-Phosphopantothenoyl)-L-cysteine → CO2 + Pantetheine 4'-phosphate  (cytosol)
   Genes: SGL_RS08945

65. Pantetheine-phosphate adenylyltransferase (PTPATi), EC 2.7.7.3
   ATP C10H12N5O13P3 + H+ + Pantetheine 4'-phosphate ⇌ Diphosphate + Dephospho-CoA  (cytosol)
   Genes: SGL_RS15225

66. Dephospho-CoA kinase (DPCOAK), EC 2.7.1.24
   ATP C10H12N5O13P3 + Dephospho-CoA → ADP C10H12N5O10P2 + H+ + Coenzyme A  (cytosol)
   Genes: SGL_RS16940

67. 5-amino-6-(5-phosphoribosylamino)uracil reductase (APRAUR), EC 1.1.1.193
   H+ + Nicotinamide adenine dinucleotide phosphate - reduced + 5-Amino-6-(5'-phosphoribosylamino)uracil → Nicotinamide adenine dinucleotide phosphate + 5-Amino-6-(5'-phosphoribitylamino)uracil  (cytosol)
   Genes: SGL_RS13965

68. Pyrimidine phosphatase (PMDPHT), EC 3.1.3.-, 3.1.3.104
   H2O + 5-Amino-6-(5'-phosphoribitylamino)uracil → Phosphate + 4-(1-D-Ribitylamino)-5-aminouracil  (cytosol)
   Genes: SGL_RS13795